370_genome (pavan-kumar-s/community_modelling): NAD/NADP-NADH/NADPH cytosolic interconversion (yeast)
Organism: an organism or community that the file does not name
19 reactions and 4 genes.

1. ATP:NAD+ 2'-phosphotransferase, EC 2.7.1.23
   ATP + NAD => H+ + ADP + NADP  (cytosol)
   Genes: NODE_1_291197_292216

2. ATP:NADH 2'-phosphotransferase, EC 2.7.1.86, 2.7.1.96
   ATP + NADH => H+ + ADP + NADPH  (cytosol)
   Genes: NODE_2_394877_396253

3. Isocitrate:NADP+ oxidoreductase (decarboxylating), EC 1.1.1.42
   NADP + Isocitrate => CO2 + 2-Oxoglutarate + NADPH  (cytosol)
   Genes: NODE_1_940699_941916

4. Acetaldehyde:NADP+ oxidoreductase, EC 1.2.1.4
   H2O + NADP + Acetaldehyde => 2 H+ + NADPH + Acetate  (cytosol)

5. D-glucose-6-phosphate:NADP+ 1-oxidoreductase, EC 1.1.1.49
   NADP + D-glucose-6-phosphate <=> H+ + NADPH + 6-phospho-D-glucono-1-5-lactone  (cytosol)
   Genes: NODE_3_206629_207879

6. beta-D-Glucose-6-phosphate:NADP+ 1-oxoreductase, EC 1.1.1.49
   NADP + beta-D-Glucose 6-phosphate <=> H+ + NADPH + 6-phospho-D-glucono-1-5-lactone  (cytosol)
   Genes: NODE_3_206629_207879

7. D-glucose-6-phosphate:NADP+ 1-oxidoreductase, EC 1.1.1.49
   NADP + 6-O-phosphonato-alpha-D-glucopyranose <=> H+ + NADPH + 6-phospho-D-glucono-1-5-lactone  (cytosol)
   Genes: NODE_3_206629_207879

8. Isocitrate:NADP+ oxidoreductase (decarboxylating), EC 1.1.1.42
   NADP + Isocitrate <=> H+ + NADPH + Oxalosuccinate  (cytosol)
   Genes: NODE_1_940699_941916

9. oxalosuccinate carboxy-lyase (2-oxoglutarate-forming), EC 1.1.1.42
   H+ + Oxalosuccinate => CO2 + 2-Oxoglutarate  (cytosol)
   Genes: NODE_1_940699_941916

10. Isocitrate:NADP+ oxidoreductase, EC 1.1.1.42
   NADP + D-threo-Isocitric acid <=> H+ + NADPH + Oxalosuccinate  (cytosol)
   Genes: NODE_1_940699_941916

11. Isocitrate:NADP+ oxidoreductase, EC 1.1.1.42
   NADP + D-erythro-Isocitric acid <=> H+ + NADPH + Oxalosuccinate  (cytosol)
   Genes: NODE_1_940699_941916

12. 6-Oxohexanoate:NADP oxidoreductase, EC 1.2.1.4
   H2O + NADP + 6-Oxohexanoate <=> 2 H+ + NADPH + Adipate  (cytosol)

13. NAD kinase (GTP), EC 2.7.1.23
   NAD + GTP => H+ + NADP + GDP  (cytosol)
   Genes: NODE_1_291197_292216

14. NAD kinase (dATP), EC 2.7.1.23
   NAD + dATP => H+ + NADP + dADP  (cytosol)
   Genes: NODE_1_291197_292216

15. NAD kinase (dGTP), EC 2.7.1.23
   NAD + dGTP => H+ + NADP + dGDP  (cytosol)
   Genes: NODE_1_291197_292216

16. NAD kinase (dCTP), EC 2.7.1.23
   NAD + dCTP => H+ + NADP + dCDP  (cytosol)
   Genes: NODE_1_291197_292216

17. NAD kinase (dTTP), EC 2.7.1.23
   NAD + TTP => H+ + NADP + dTDP  (cytosol)
   Genes: NODE_1_291197_292216

18. Isocitrate:NADP+ oxidoreductase (decarboxylating), EC 1.1.1.42
   NADP + D-threo-Isocitric acid => CO2 + 2-Oxoglutarate + NADPH  (cytosol)
   Genes: NODE_1_940699_941916

19. Isocitrate:NADP+ oxidoreductase (decarboxylating), EC 1.1.1.42
   NADP + D-erythro-Isocitric acid => CO2 + 2-Oxoglutarate + NADPH  (cytosol)
   Genes: NODE_1_940699_941916